# Chloroalkane and chloroalkene degradation - Prosthecochloris sp. HL-130-GSB
KEGG pathway prs00625
Organism: Prosthecochloris sp. HL-130-GSB (Prokaryotes > Bacteria > Chlorobiota > Prosthecochloris)
Projected from a reference pathway through KEGG orthologs, so not all of it need apply to this organism.
Class: Metabolism > Xenobiotics biodegradation and metabolism

Reactions
  Chloroacetaldehyde => Chloroacetic acid. Chloroacetaldehyde + NAD+ + H2O <=> Chloroacetic acid + NADH + H+ (R05286, EC 1.2.1.3). Catalysed by aldehyde dehydrogenase (NAD+): B9H02_09630.
  trans-3-Chloroallyl aldehyde => trans-3-Chloroacrylic acid. trans-3-Chloroallyl aldehyde + H2O <=> trans-3-Chloroacrylic acid + 2 H+ (R05237, EC 1.2.1.3). Catalysed by aldehyde dehydrogenase (NAD+): B9H02_09630.
  cis-3-Chloroallyl aldehyde => cis-3-Chloroacrylic acid. cis-3-Chloroallyl aldehyde + H2O <=> cis-3-Chloroacrylic acid + 2 H+ (R05238, EC 1.2.1.3). Catalysed by aldehyde dehydrogenase (NAD+): B9H02_09630.
  Acetylene => Ethylene. Acetylene + Reduced ferredoxin + 2 H+ + ATP + H2O <=> Ethylene + Oxidized ferredoxin + ADP + Orthophosphate (R05496, EC 1.18.6.1). Catalysed by nitrogenase molybdenum-iron protein alpha chain: B9H02_03565; nitrogenase molybdenum-iron protein beta chain: B9H02_03560.
